One subsystem of KBase model GCF_000022085.1, a genome-scale metabolic model of Methylobacterium nodulans ORS 2060: 25 reactions and 52 genes.
The model file names no subsystems; reactions are grouped by the subsystem or pathway that their identifiers have in BiGG, VMH, KEGG or MetaCyc, so a group may be only a fragment of its pathway.

- ATP + Propionyl-CoA + H2CO3 => ADP + Phosphate + H+ + D-methylmalonyl-CoA in the cytosol. Propanoyl-CoA:carbon-dioxide ligase (ADP-forming) (EC 6.4.1.3), encoded by MNOD_RS26070.
- L-methylmalonyl-CoA <=> D-methylmalonyl-CoA in the cytosol. Methylmalonyl-CoA epimerase (EC 5.1.99.1), encoded by MNOD_RS19520.
- NAD + 2-methyl-3-hydroxy-butyryl-CoA <=> NADH + H+ + 2-Methylacetoacetyl-CoA in the cytosol. (2S,3S)-3-hydroxy-2-methylbutanoyl-CoA:NAD+ oxidoreductase (EC 1.1.1.178, 1.1.1.35), encoded by MNOD_RS24870 and MNOD_RS24770 and MNOD_RS15890 and MNOD_RS06495 and MNOD_RS30475 and MNOD_RS02540 and MNOD_RS17450 and MNOD_RS24305 and MNOD_RS25755 and MNOD_RS18790.
- Acetyl-CoA + Propionyl-CoA <=> CoA + 2-Methylacetoacetyl-CoA in the cytosol. acetyl-CoA:propanoyl-CoA 2-C-acetyltransferase (EC 2.3.1.16, 2.3.1.9), encoded by MNOD_RS25760 and MNOD_RS39200 and MNOD_RS14585 and MNOD_RS24760 and MNOD_RS35365 and MNOD_RS31870 and MNOD_RS18795.
- Dihydrolipoamide + Isobutyryl-CoA <=> CoA + S-(2-Methylpropionyl)-dihydrolipoamide in the cytosol. 2-methylpropanoyl-CoA:enzyme N6-(dihydrolipoyl)lysine S-(2-methylpropanoyl)transferase (EC 2.3.1.168), encoded by MNOD_RS21200 and MNOD_RS15980.
- Lipoamide + 2-Methyl-1-hydroxypropyl-TPP <=> TPP + S-(2-Methylpropionyl)-dihydrolipoamide in the cytosol. rxn07431 (EC 1.2.4.4), encoded by MNOD_RS15970 and MNOD_RS15975.
- TPP + H+ + 3MOP => CO2 + 2-Methyl-1-hydroxybutyl-TPP in the cytosol. rxn07434 (EC 1.2.4.4), encoded by MNOD_RS15970 and MNOD_RS15975.
- Lipoamide + 2-Methyl-1-hydroxybutyl-TPP <=> TPP + S-(2-Methylbutanoyl)-dihydrolipoamide-E in the cytosol. rxn07435 (EC 1.2.4.4), encoded by MNOD_RS15970 and MNOD_RS15975.
- Lipoamide + 3-Methyl-1-hydroxybutyl-TPP <=> TPP + S-(3-Methylbutanoyl)-dihydrolipoamide-E in the cytosol. rxn07433 (EC 1.2.4.4), encoded by MNOD_RS15970 and MNOD_RS15975.
- TPP + H+ + 3-Methyl-2-oxobutanoate => CO2 + 2-Methyl-1-hydroxypropyl-TPP in the cytosol. rxn07430 (EC 1.2.4.4), encoded by MNOD_RS15970 and MNOD_RS15975.
- TPP + H+ + 4MOP <=> CO2 + 3-Methyl-1-hydroxybutyl-TPP in the cytosol. rxn07432 (EC 1.2.4.4), encoded by MNOD_RS15970 and MNOD_RS15975.
- Dihydrolipoamide + Isovaleryl-CoA <=> CoA + S-(3-Methylbutanoyl)-dihydrolipoamide-E in the cytosol. 3-methylbutanoyl-CoA:enzyme N6-(dihydrolipoyl)lysine S-(3-methylbutanoyl)transferase (EC 2.3.1.168), encoded by MNOD_RS21200 and MNOD_RS15980.
- Dihydrolipoamide + 2-Methylbutyryl-CoA <=> CoA + S-(2-Methylbutanoyl)-dihydrolipoamide-E in the cytosol. (S)-2-methylbutanoyl-CoA:enzyme N6-(dihydrolipoyl)lysine S-(2-methylbutanoyl)transferase (EC 2.3.1.168), encoded by MNOD_RS15980 and MNOD_RS21200.
- HMG-CoA <=> H2O + 3-Methylglutaconyl-CoA in the cytosol. (S)-3-Hydroxy-3-methylglutaryl-CoA hydro-lyase (trans-3-methylglutaconyl-CoA-forming) (EC 4.2.1.18), encoded by MNOD_RS40590.
- ATP + H2CO3 + Dimethylacryloyl-CoA <=> ADP + Phosphate + H+ + 3-Methylglutaconyl-CoA in the cytosol. 3-Methylcrotonoyl-CoA:carbon-dioxide ligase (ADP-forming) (EC 6.4.1.4), encoded by MNOD_RS01435 or MNOD_RS01430.
- 2-Oxoglutarate + L-Isoleucine <=> L-Glutamate + 3MOP in the cytosol. L-Isoleucine:2-oxoglutarate aminotransferase (EC 2.6.1.42), encoded by MNOD_RS34390 and MNOD_RS08705.
- 2-Oxoglutarate + L-Valine <=> L-Glutamate + 3-Methyl-2-oxobutanoate in the cytosol. L-Valine:2-oxoglutarate aminotransferase (EC 2.6.1.42, 2.6.1.6), encoded by MNOD_RS34390 and MNOD_RS08705.
- 2-Oxoglutarate + L-Leucine <=> L-Glutamate + 4MOP in the cytosol. L-Leucine:2-oxoglutarate aminotransferase (EC 2.6.1.42, 2.6.1.6, 2.6.1.67), encoded by MNOD_RS34390 and MNOD_RS08705.
- H2O + Methacrylyl-CoA <=> (S)-3-Hydroxyisobutyryl-CoA in the cytosol. (S)-3-Hydroxyisobutyryl-CoA hydro-lyase (EC 4.2.1.17), encoded by MNOD_RS00720 or (MNOD_RS26135 and MNOD_RS15905 and MNOD_RS15890 and MNOD_RS13525 and MNOD_RS15915 and MNOD_RS16435 and MNOD_RS13185 and MNOD_RS15485 and MNOD_RS03160 and MNOD_RS30470 and MNOD_RS03910 and MNOD_RS00685 and MNOD_RS18785 and MNOD_RS05605 and MNOD_RS05815 and MNOD_RS25755 and MNOD_RS39690).
- H2O + (S)-3-Hydroxyisobutyryl-CoA => CoA + H+ + 3-Hydroxyisobutyrate in the cytosol. (S)-3-Hydroxyisobutyryl-CoA hydrolase (EC 3.1.2.4), encoded by MNOD_RS35815.
- 2-methyl-3-hydroxy-butyryl-CoA <=> H2O + Tiglyl-CoA in the cytosol. (2S,3S)-3-Hydroxy-2-methylbutanoyl-CoA hydro-liase (EC 4.2.1.17), encoded by (MNOD_RS26135 and MNOD_RS15905 and MNOD_RS15890 and MNOD_RS13525 and MNOD_RS13185 and MNOD_RS15915 and MNOD_RS16435 and MNOD_RS15485 and MNOD_RS03160 and MNOD_RS00685 and MNOD_RS30470 and MNOD_RS03910 and MNOD_RS18785 and MNOD_RS05605 and MNOD_RS05815 and MNOD_RS25755 and MNOD_RS39690) or MNOD_RS24770.
- FADH2 + Tiglyl-CoA => FAD + H+ + 2-Methylbutyryl-CoA in the cytosol. Branched-chain acyl-CoA dehydrogenase (EC 1.3.99.12), encoded by MNOD_RS10500 or MNOD_RS32085.
- FADH2 + Dimethylacryloyl-CoA => FAD + H+ + Isovaleryl-CoA in the cytosol. 3-Methylbutanoyl-CoA:(acceptor) 2,3-oxidoreductase (EC 1.3.8.4, 1.3.99.10, 1.3.99.3), encoded by MNOD_RS01425.
- L-Alanine + 3-Oxo-2-methylpropanoate <=> Pyruvate + L-3-Amino-isobutyrate in the cytosol. L-Alanine:3-oxopropanoate aminotransferase (EC 2.6.1.18), encoded by MNOD_RS20995 and MNOD_RS16120.
- L-methylmalonyl-CoA <=> Succinyl-CoA in the cytosol. (R)-Methylmalonyl-CoA CoA-carbonylmutase (EC 5.4.99.2), encoded by MNOD_RS21545 and MNOD_RS25670.

Subsystem: Valine, leucine and isoleucine degradation